Path2Models BMID000000141293: Glutathione metabolism
Organism: Ureaplasma parvum serovar 3 (strain ATCC 700970)
3 reactions and 2 genes.
The model assigns no subsystems; reactions are grouped by the KEGG pathway of their KEGG reaction, so a group may be only a fragment of its pathway. Arrows are two-way because the pipeline did not curate directions.

1. glutathione:hydrogen-peroxide oxidoreductase (MNXR2828_i), EC 1.11.1.9
   hydrogen peroxide + 2 glutathione ⇌ glutathione disulfide(2-) + 2 H2O  (intracellular)
   Genes: UU291

2. L-cysteinylglycine dipeptidase (MNXR718_i), EC 3.4.11.1, 3.4.11.2, 3.4.11.23, 3.4.13.-, 3.4.13.18, 3.4.13.3
   H2O + L-cysteinylglycine ⇌ glycine + L-cysteine zwitterion  (intracellular)
   Genes: UU507

3. R04951 (MNXR15854_i), EC 3.4.11.1, 3.4.11.2, 3.4.11.23, 3.4.13.-
   H2O + R-S-Cysteinylglycine ⇌ S-alkyl-L-cysteine + glycine  (intracellular)
   Genes: UU507